One subsystem of EMBL GEMs Anaerovorax odorimutans DSM 5092, a genome-scale metabolic model of Anaerovorax odorimutans DSM 5092: 4 reactions and 5 genes.
The model file names no subsystems; reactions are grouped by the subsystem or pathway that their identifiers have in BiGG, VMH, KEGG or MetaCyc, so a group may be only a fragment of its pathway.

reaction | equation | compartment | EC | gene rule | PMID
Methylglyoxal synthase | Dihydroxyacetone phosphate -> Methylglyoxal + Phosphate | cytosol | 4.2.3.3 | WP_027399268.1 (can also be spontaneous) | -
Aldose reductase (methylglyoxal) | H+ + Methylglyoxal + NADPH -> Acetol + NADP+ | cytosol | 1.1.1.- | - | -
Lactoylglutathione lyase | Reduced glutathione + Methylglyoxal -> (R)-S-Lactoylglutathione | cytosol | 4.4.1.5 | WP_027400252.1 | -
Hydroxyacylglutathione hydrolase | H2O + (R)-S-Lactoylglutathione -> Reduced glutathione + H+ + D-Lactate | cytosol | 3.1.2.6 | WP_027398912.1 or WP_027399663.1 or WP_084145849.1 | -

Genes: WP_027398912.1, WP_027399663.1, WP_084145849.1, WP_027400252.1, WP_027399268.1

Subsystem: Methylglyoxal Metabolism